Lipopolysaccharide biosynthesis in Xylanimonas cellulosilytica (strain DSM 15894 / CECT 5975 / LMG 20990 / XIL07)
Subsystem of Path2Models BMID000000140395, a genome-scale metabolic model of Xylanimonas cellulosilytica (strain DSM 15894 / CECT 5975 / LMG 20990 / XIL07). It holds 1 reaction and 1 gene.
The model assigns no subsystems; reactions are grouped by the KEGG pathway of their KEGG reaction, so a group may be only a fragment of its pathway. Arrows are two-way because the pipeline did not curate directions.

1. R05146 (MNXR37169_i), EC 2.3.1.-
   (KDO)2-(lauroyl)-lipid IVA + holo-[acyl-carrier protein] ⇌ a dodecanoyl-[acp] + (KDO)2-lipid IVA  (intracellular)
   Genes: Xcel_1659
   KEGG R05146